Cholesterol metabolism in Escherichia coli M863
Subsystem of AGORA2 Escherichia coli M863, a genome-scale metabolic model of Escherichia coli M863, version 2.01. It holds 5 reactions and 6 genes.

1. Dimethylallyltranstransferase (DMATT), EC 2.5.1.1
   Dimethylallyl diphosphate + Isopentenyl diphosphate => Geranyl diphosphate + Diphosphate  (cytosol)
   Genes: (WP_000347242.1 or ERJG_RS07010) and unknown gene and ERJG_RS12630 and unknown gene

2. Geranyltranstransferase (GRTT), EC 2.5.1.10
   Geranyl diphosphate + Isopentenyl diphosphate => Farnesyl diphosphate + Diphosphate  (cytosol)
   Genes: ((WP_000347242.1 or ERJG_RS07010) and unknown gene and ERJG_RS12630 and unknown gene) or (ERJG_RS07010 or WP_000347242.1)

3. Farnesyltranstransferase (FRTT), EC 2.5.1.29
   Farnesyl diphosphate + Isopentenyl diphosphate => 2-trans,6-trans,10-trans-geranylgeranyl diphosphate(3-) + Diphosphate  (cytosol)
   Genes: ERJG_RS12630

4. Farnesyltranstransferase (Trans, Trans, Cis-Geranylgeranyl Diphosphate-Generating) (FT), EC 2.5.1.-
   Farnesyl diphosphate + Isopentenyl diphosphate => Diphosphate + trans,trans,cis-Geranylgeranyl diphosphate  (cytosol)
   Genes: ERJG_RS05995

5. Squalene epoxidase (nad[c]) (SQLE)
   proton + Nicotinamide adenine dinucleotide - reduced + O2 + squalene => (S)-2,3-epoxysqualene + Water + Nicotinamide adenine dinucleotide  (cytosol)
   Genes: WP_001353183.1 or WP_071986345.1